699034.5.definedminimal (emmamglass/reconstructor): Butanoate metabolism
Organism: an organism or community that the file does not name
8 reactions and 19 genes.
The model file names no subsystems; reactions are grouped by the subsystem or pathway that their identifiers have in BiGG, VMH, KEGG or MetaCyc, so a group may be only a fragment of its pathway.
The model names genes by KEGG entries, such as cdc:CD196_1792. These are probably homologs, not this organism's own genes.

- Butanal + NAD + CoA <-> NADH + H+ + Butyryl-CoA in the cytosol. butanal dehydrogenase (EC 1.2.1.10, 1.2.1.57, 1.2.1.87), encoded by cdc:CD196_1792 or cdc:CD196_2753 or cdc:CD196_0353.
- Phosphate + Butyryl-CoA <-> Butanoylphosphate + CoA in the cytosol. Butanoyl-Coa:Phosphate Butanoyltransferase (EC 2.3.1.19), encoded by cdf:CD630_01120 or cdf:CD630_07150 or cni:Calni_0776 or ddf:DEFDS_1240 or cdf:CD630_24250.
- Butyrate + ATP <-> ADP + Butanoylphosphate in the cytosol. Atp:Butanoate 1-Phosphotransferase (EC 2.7.2.7), encoded by cdf:CD630_01130 or cdf:CD630_24260 or cdf:CD630_23790.
- Acetate + Butyryl-CoA <-> Acetyl-CoA + Butyrate in the cytosol. Butanoyl-CoA:acetate CoA-transferase (EC 2.8.3.8), encoded by cdc:CD196_2518 or cdc:CD196_2519.
- 4-Hydroxybutanoate + Acetyl-CoA <-> 4-Hydroxybutyryl-CoA + Acetate in the cytosol. RXN-8889 (EC 2.8.3.-), encoded by cdf:CD630_23390 or ctyk:CTK_C07660 or med:MELS_0437.
- NADPH + H+ + Succinyl-CoA <-> NADP + CoA + 4-Oxobutanoate in the cytosol. Succinate-Semialdehyde:Nadp+ Oxidoreductase (Coa-Acylating) (EC 1.2.1.76), encoded by cdf:CD630_23420.
- 4-Oxobutanoate + NADH + H+ <-> NAD + 4-Hydroxybutanoate in the cytosol. 4-Hydroxybutanoate:NAD+ oxidoreductase (EC 1.1.1.61, 1.2.1.16), encoded by cdc:CD196_2181.
- 3-Butenoyl-CoA <-> Crotonyl-CoA in the cytosol. Vinylacetyl-CoA delta3-delta2-isomerase (EC 5.3.3.3), encoded by cdf:CD630_23410.

Genes: cdc:CD196_1792, cdc:CD196_2753, cdc:CD196_0353, cdf:CD630_01120, cdf:CD630_07150, cni:Calni_0776, ddf:DEFDS_1240, cdf:CD630_24250, cdf:CD630_23390, ctyk:CTK_C07660, med:MELS_0437, cdf:CD630_01130, cdf:CD630_24260, cdf:CD630_23790, cdc:CD196_2518, cdc:CD196_2519, cdc:CD196_2181, cdf:CD630_23420, cdf:CD630_23410